Tyrosine, Tryptophan, and Phenylalanine Metabolism in an organism or community that the file does not name
Subsystem of NP_bin_29_pep (JianfengLiu1/Biohydrogen_GEMs_iMeta), a genome-scale metabolic model of an organism or community that the file does not name. It holds 15 reactions and 2 genes.
The model file names no subsystems; reactions are grouped by the subsystem or pathway that their identifiers have in BiGG, VMH, KEGG or MetaCyc, so a group may be only a fragment of its pathway.

reaction | equation | compartment | EC | gene rule | PMID
Tryptophanase (L-tryptophan) | H2O + L-Tryptophan ⇌ Indole + Ammonium + Pyruvate | cytosol | 4.1.99.1 | NP_bin_29_GM000540 or NP_bin_29_GM000686 | -
Anthranilate phosphoribosyltransferase | Anthranilate + 5-Phospho-alpha-D-ribose 1-diphosphate → N-(5-Phospho-D-ribosyl)anthranilate + Diphosphate | cytosol | 2.4.2.18 | - | -
Phosphoribosylanthranilate isomerase (irreversible) | N-(5-Phospho-D-ribosyl)anthranilate → 1-(2-Carboxyphenylamino)-1-deoxy-D-ribulose 5-phosphate | cytosol | 5.3.1.24 | - | -
Indole-3-glycerol-phosphate synthase | 1-(2-Carboxyphenylamino)-1-deoxy-D-ribulose 5-phosphate + H+ → C'-(3-Indolyl)-glycerol 3-phosphate + CO2 + H2O | cytosol | 4.1.1.48 | - | -
Tryptophan synthase (indoleglycerol phosphate) | C'-(3-Indolyl)-glycerol 3-phosphate → Glyceraldehyde 3-phosphate + Indole | cytosol | 4.1.2.8, 4.2.1.20 | - | -
3-phosphoshikimate 1-carboxyvinyltransferase | Shikimate 5-phosphate + Phosphoenolpyruvate ⇌ 5-O-(1-Carboxyvinyl)-3-phosphoshikimate + Phosphate | cytosol | 2.5.1.19 | - | -
Chorismate synthase | 5-O-(1-Carboxyvinyl)-3-phosphoshikimate → Chorismate + Phosphate | cytosol | 4.2.3.5 | - | -
Chorismate mutase | Chorismate → Prephenate | cytosol | 5.4.99.5 | - | -
Prephenate dehydratase | H+ + Prephenate → CO2 + H2O + Phenylpyruvate | cytosol | 4.2.1.51, 4.2.1.91 | - | -
Phenylalanine transaminase | 2-Oxoglutarate + L-Phenylalanine ⇌ Phenylpyruvate + L-Glutamate | cytosol | 2.6.1.1, 2.6.1.5, 2.6.1.57 | - | -
Tyrosine transaminase  irreversible | 3-(4-Hydroxyphenyl)pyruvate + L-Glutamate → 2-Oxoglutarate + L-Tyrosine | cytosol | 2.6.1.1, 2.6.1.5, 2.6.1.57 | - | -
Prephenate dehydrogenase  NADP | NADP+ + Prephenate → 3-(4-Hydroxyphenyl)pyruvate + CO2 + NADPH | cytosol | 1.3.1.13 | - | -
3-deoxy-D-arabino-heptulosonate 7-phosphate synthetase | D-Erythrose 4-phosphate + H2O + Phosphoenolpyruvate → 2-Dehydro-3-deoxy-D-arabino-heptonate 7-phosphate + Phosphate | cytosol | 2.5.1.54 | - | -
3-dehydroquinate synthase | 2-Dehydro-3-deoxy-D-arabino-heptonate 7-phosphate → 3-Dehydroquinate + Phosphate | cytosol | 4.2.3.4 | - | -
3-dehydroquinate dehydratase, irreversible | 3-Dehydroquinate → 3-Dehydroshikimate + H2O | cytosol | 4.2.1.10 | - | -

Genes: NP_bin_29_GM000540, NP_bin_29_GM000686